Mannose Metabolism (SMP0413456)

Organism: Escherichia coli W
Category: Metabolite Pathway / Metabolic
Propagated by homology from SMP0000842

Description
Escherichia coli can utilize D-mannose for its sole carbon and energy source. Alpha-D-mannose is introduced into the cytoplasm through a mannose PTS permease. A phosphotransferase system (PTS) takes up mannose producing D-mannose-6-phosphate which is then converted to D-fructose-6-phosphate via an isomerase. D-fructose-6-phosphate is an intermediate of glycolysis and can enter the pathways of metabolism. The first two enzymes in the pathway catalyze isomerizations that interconvert phosphorylated aldohexoses (β-D-glucose-6-phosphate, D-mannose-6-phosphate) and phosphorylated ketohexoses (D-fructose-6-phosphate). The reaction catalyzed by mannose-6-phosphate isomerase that produces D-mannose-6-phosphate is the first committed step in the biosynthesis of the activated mannose donor GDP-α-D-mannose. D-mannose-6-phosphate is then converted to GDP-D-mannose by the interaction of phosphomannomutase and mannose-1-phosphate guanylyltransferase. GDP-D-mannose produces GDP-L-fucose beginning with the dehydration to GDP-4-dehydro-6-deoxy-D-mannose. GDP-fucose is synthesized by a two step epimerase and reductase of GDP-4-dehydro-6-deoxy-D-mannose. L-fucose then enters the colanic acid building blocks biosynthesis pathway.

References
PMID 6397402, PMID 9097039, PMID 9278503, PMID 7815923, PMID 8759852, PMID 9097040, PMID 2457575, PMID 2411636, PMID 2960675, PMID 2951378